Lreu_JCM1112 (Lactobacillus_reuteri_MM41A_GEM): Metabolite Repair
Organism: Limosilactobacillus reuteri
4 reactions and 2 genes.
The model file names no subsystems; reactions are grouped by the subsystem or pathway that their identifiers have in BiGG, VMH, KEGG or MetaCyc, so a group may be only a fragment of its pathway.

1. NADH hydratase
   H2O + Nicotinamide adenine dinucleotide - reduced → (R)-NADHX  (cytosol)
   Genes: s0001_missing or LAR_RS02055

2. NADH hydratase
   H2O + Nicotinamide adenine dinucleotide - reduced → Adenosine 5'-(3-{5-[(2S)-5-carbamoyl-2-hydroxy-3,4-dihydropyridin-1-yl]-5-deoxy-?-D-ribofuranosyl} dihydrogen diphosphate)  (cytosol)
   Genes: s0001_missing or LAR_RS02055

3. NADPH hydratase
   H2O + Nicotinamide adenine dinucleotide phosphate - reduced → (R)-NADPHX  (cytosol)
   Genes: s0001_missing or LAR_RS02055

4. NADPH hydratase
   H2O + Nicotinamide adenine dinucleotide phosphate - reduced → (S)-NADPHX  (cytosol)
   Genes: LAR_RS02055 or s0001_missing